Glycerolipid metabolism - Lactococcus lactis subsp. lactis Il1403
KEGG pathway lla00561
Organism: Lactococcus lactis subsp. lactis Il1403 (Prokaryotes > Bacteria > Bacilli > Lactococcus)
The steps and any description are KEGG's general ones. This genome's genes are matched to them by orthology.
Class: Metabolism > Lipid metabolism

[Reactions]
1-Acyl-sn-glycerol 3-phosphate => Phosphatidate. Phosphatidate + CoA <=> 1-Acyl-sn-glycerol 3-phosphate + Acyl-CoA (R02241, EC 2.3.1.51). Catalysed by 1-acyl-sn-glycerol-3-phosphate acyltransferase: ybbE (L114325).
Glycerol => sn-Glycerol 3-phosphate. ATP + Glycerol <=> ADP + sn-Glycerol 3-phosphate (R00847, EC 2.7.1.30). Catalysed by glycerol kinase: glpK (L0014).
Acyl phosphate + sn-Glycerol 3-phosphate => 1-Acyl-sn-glycerol 3-phosphate. Acyl phosphate + sn-Glycerol 3-phosphate <=> 1-Acyl-sn-glycerol 3-phosphate + Orthophosphate (R12241, EC 2.3.1.275). Catalysed by acyl phosphate:glycerol-3-phosphate acyltransferase: ykaC (L5517).
1,2-Diacyl-sn-glycerol => Phosphatidate. ATP + 1,2-Diacyl-sn-glycerol <=> ADP + Phosphatidate (R02240, EC 2.7.1.107). Catalysed by diacylglycerol kinase (ATP): yecE (L26628).
Diglucosyldiacylglycerol => Glycerophosphoglycoglycerolipid. Phosphatidylglycerol + Diglucosyldiacylglycerol <=> 1,2-Diacyl-sn-glycerol + Glycerophosphoglycoglycerolipid (R05081, EC 2.7.8.20). Catalysed by lipoteichoic acid synthase: yibC (L13927).
1,2-Diacyl-sn-glycerol => 1,2-Diacyl-3-alpha-D-glucosyl-sn-glycerol. UDP-glucose + 1,2-Diacyl-sn-glycerol <=> UDP + 1,2-Diacyl-3-alpha-D-glucosyl-sn-glycerol (R10850, EC 2.4.1.337). Catalysed by 1,2-diacylglycerol 3-alpha-glucosyltransferase: ywaG (L190226).
1,2-Diacyl-3-alpha-D-glucosyl-sn-glycerol => alpha-Kojibiosyldiacylglycerol. UDP-glucose + 1,2-Diacyl-3-alpha-D-glucosyl-sn-glycerol <=> UDP + alpha-Kojibiosyldiacylglycerol (R05164, EC 2.4.1.208). Catalysed by 1,2-diacylglycerol-3-alpha-glucose alpha-1,2-glucosyltransferase: ywaF (L189090).
alpha-Kojibiosyldiacylglycerol => Glycerophosphoglycoglycerolipid. Phosphatidylglycerol + alpha-Kojibiosyldiacylglycerol <=> 1,2-Diacyl-sn-glycerol + Glycerophosphoglycoglycerolipid (R10849, EC 2.7.8.20). Catalysed by lipoteichoic acid synthase: yibC.
Glycerone => Glycerone phosphate. Phosphoenolpyruvate + Glycerone <=> Pyruvate + Glycerone phosphate (R01012, EC 2.7.1.121). Catalysed by phosphoenolpyruvate---glycerone phosphotransferase subunit DhaK: dhaL (L45677); phosphoenolpyruvate---glycerone phosphotransferase subunit DhaL: dhaM (L46694); phosphoenolpyruvate---glycerone phosphotransferase subunit DhaM: yceJ (L47257).
D-Glycerate => 2-Phospho-D-glycerate. D-Glycerate + ATP <=> 2-Phospho-D-glycerate + ADP (R08572, EC 2.7.1.165). Catalysed by glycerate 2-kinase: yihF (L79277).
Acyl-[acyl-carrier protein] => Acyl phosphate. Acyl-[acyl-carrier protein] + Orthophosphate <=> Acyl phosphate + Acyl-carrier protein (R12240, EC 2.3.1.274). Catalysed by phosphate acyltransferase: plsX (L71174).

[Compounds on the reference map, across all species]
UDP-glucose; Acyl-CoA; sn-Glycerol 3-phosphate; D-Glucose 1-phosphate; Glycerone phosphate; Glycerol; Fatty acid; Acyl-[acyl-carrier protein]; Glycerone; 3-Phospho-D-glycerate; D-Glycerate; Phosphatidate; Triacylglycerol; D-Glyceraldehyde; 2-Phospho-D-glycerate; 1,2-Diacyl-sn-glycerol; 1-Acyl-sn-glycerol 3-phosphate; 3-Hydroxypropanal; 1-Acylglycerol; Acyl phosphate; Propane-1,3-diol; 1,2-Diacyl-3-beta-D-galactosyl-sn-glycerol; 3-D-Glucosyl-1,2-diacylglycerol; 2-Acyl-3-O-(beta-D-galactosyl)-sn-glycerol; 1,2-Diacyl-3-[3-(alpha-D-N-acetylneuraminyl)-beta-D-galactosyl]-sn-glycerol; 3-beta-D-Galactosyl-sn-glycerol; Digalactosyl-diacylglycerol; Acyl1-monogalactosyl-diacylglycerol; Diglucosyldiacylglycerol; Glycerophosphoglycoglycerolipid; Lipoteichoic acid; 1,2-Diacyl-3-alpha-D-glucosyl-sn-glycerol; alpha-Kojibiosyldiacylglycerol; UDP-6-sulfoquinovose; Sulfoquinovosyldiacylglycerol; Glycerophosphoglycoglycerolipid; Lipoteichoic acid; 1,2-Diacyl-3-O-[beta-D-galactosyl-(1->6)-beta-D-galactosyl]-sn-glycerol

[Related pathways]
Glycolysis / Gluconeogenesis; Fatty acid degradation; Glycerophospholipid metabolism
